blankName (bioengtaltech/eciYali5-GEM): Transport, Golgi
Organism: Yarrowia lipolytica CLIB122
10 reactions.

- GDP [Golgi] → GDP [cytoplasm]. GDP transport, no gene assigned.
- GDP [cytoplasm] → GDP [Golgi]. GDP transport (reversible), no gene assigned.
- H2O [cytoplasm] → H2O [Golgi]. water diffusion, no gene assigned.
- H2O [Golgi] → H2O [cytoplasm]. water diffusion (reversible), no gene assigned.
- complex sphingolipid [Golgi] → complex sphingolipid [cytoplasm]. complex sphingolipid transport, no gene assigned.
- complex sphingolipid [cytoplasm] → complex sphingolipid [Golgi]. complex sphingolipid transport (reversible), no gene assigned.
- GDP-alpha-D-mannose [cytoplasm] → GDP-alpha-D-mannose [Golgi]. GDP-alpha-D-mannose transport, no gene assigned.
- GDP-alpha-D-mannose [Golgi] → GDP-alpha-D-mannose [cytoplasm]. GDP-alpha-D-mannose transport (reversible), no gene assigned.
- H+_p+1 [cytoplasm] → H+_p+1 [Golgi]. H+ diffusion, no gene assigned.
- H+_p+1 [Golgi] → H+_p+1 [cytoplasm]. H+ diffusion (reversible), no gene assigned.